One subsystem of Diaphorobacter-nitroreducens (paromita98/RECONSTRUCTION-OF-GENOME-SCALE-METABOLIC-MODEL), a genome-scale metabolic model of Diaphorobacter nitroreducens: 3 reactions and 2 genes.

1. Uroporphyrinogen-III carboxy-lyase, EC 4.1.1.37
   4 H+ + UroporphyrinogenIII => 4 CO2 + CoproporphyrinogenIII  (cytosol)
   Genes: NZ_CP016278_1_3642733_3641627

2. Uroporphyrinogen I carboxy-lyase, EC 4.1.1.37
   4 H+ + UroporphyrinogenI => 4 CO2 + CoproporphyrinogenI  (cytosol)
   Genes: NZ_CP016278_1_3642733_3641627

3. coproporphyrin ferrochelatase, EC 4.99.1.9
   Fe2+ + Coproporphyrin III => 2 H+ + Fe-coproporphyrin III  (cytosol)
   Genes: NZ_CP016278_1_647941_646916

Subsystem: heme b biosynthesis IV (Gram-positive bacteria)